# Cardiolipin Biosynthesis CL(18:2(9Z,12Z)/20:2(11Z,14Z)/20:5(5Z,8Z,11Z,14Z,17Z)/16:0) (SMP0218060)

Organism: Homo sapiens
Category: Metabolic

## Description
Cardiolipin (CL) is an important component of the inner mitochondrial membrane where it constitutes about 20% of the total lipid composition. It is essential for the optimal function of numerous enzymes that are involved in mitochondrial energy metabolism (Wikipedia). Cardiolipin biosynthesis occurs mainly in the mitochondria, but there also exists an alternative synthesis route for CDP-diacylglycerol that takes place in the endoplasmic reticulum. This second route may supplement this pathway. All membrane-localized enzymes are coloured dark green in the image. First, dihydroxyacetone phosphate (or glycerone phosphate) from glycolysis is used by the cytosolic enzyme glycerol-3-phosphate dehydrogenase [NAD(+)] to synthesize sn-glycerol 3-phosphate. Second, the mitochondrial outer membrane enzyme glycerol-3-phosphate acyltransferase esterifies an acyl-group to the sn-1 position of sn-glycerol 3-phosphate to form 1-acyl-sn-glycerol 3-phosphate (lysophosphatidic acid or LPA). Third, the enzyme 1-acyl-sn-glycerol-3-phosphate acyltransferase converts LPA into phosphatidic acid (PA or 1,2-diacyl-sn-glycerol 3-phosphate) by esterifying an acyl-group to the sn-2 position of the glycerol backbone. PA is then transferred to the inner mitochondrial membrane to continue cardiolipin synthesis. Fourth, magnesium-dependent phosphatidate cytidylyltransferase catalyzes the conversion of PA into CDP-diacylglycerol. Fifth, CDP-diacylglycerol--glycerol-3-phosphate 3-phosphatidyltransferase synthesizes phosphatidylglycerophosphate (PGP). Sixth, phosphatidylglycerophosphatase and protein-tyrosine phosphatase dephosphorylates PGP to form phosphatidylglycerol (PG). Last, cardiolipin synthase catalyzes the synthesis of cardiolipin by transferring a phosphatidyl group from a second CDP-diacylglycerol to PG. It requires a divalent metal cation cofactor.

## References
PMID 16678169, PMID 22409430, PMID 24549054, PMID 7772607, PMID 14702039, PMID 17974005